One subsystem of AGORA2 Enterococcus faecalis Pan7, a genome-scale metabolic model of Enterococcus faecalis Pan7, version 2.01: 7 reactions and 8 genes.

reaction | equation | compartment | EC | gene rule | PMID
glutamate racemase | D-Glutamate <=> L-glutamate | cytosol | 5.1.1.3 | 1158666.3.1127.peg | -
L-Alanine Transaminase | 2-Oxoglutarate + L-alanine <=> L-glutamate + Pyruvate | cytosol | 2.6.1.2 | 1158666.3.1309.peg | -
Glutamine Synthetase | ATP + L-glutamate + Ammonium => ADP + L-glutamine + H+ + phosphate | cytosol | 6.3.1.2 | 1158666.3.1935_18.peg | -
L-Glutamate:NADP+ oxidoreductase (transaminating) | 2 L-glutamate + NADP+ <=> 2-Oxoglutarate + L-glutamine + H+ + NADPH | cytosol | 1.4.1.13 | (UMQ_RS14800 or UMQ_RS14700) and unknown gene | -
glutamate dehydrogenase (NADP) | L-glutamate + H2O + NADP+ <=> 2-Oxoglutarate + H+ + NADPH + Ammonium | cytosol | 1.4.1.4 | 1158666.3.1418_8.peg | -
glutamate synthase (NADH2) | 2-Oxoglutarate + L-glutamine + H+ + NADH => 2 L-glutamate + NAD+ | cytosol | 1.4.1.13 | 1158666.3.2234_2.peg or 1158666.3.2254_2.peg | -
1-pyrroline-5-carboxylate dehydrogenase | 1-Pyrroline-5-carboxylate + 2 H2O + NAD+ => L-glutamate + H+ + NADH | cytosol | 1.5.1.12 | - | -

Subsystem: Glutamate metabolism